Pyrimidine metabolism - Pectobacterium parmentieri SCC3193
KEGG pathway pec00240
Organism: Pectobacterium parmentieri SCC3193 (Prokaryotes > Bacteria > Enterobacteria > Pectobacterium)
Derived from the reference map by orthology, which does not show that the pathway is active here.
Class: Metabolism > Nucleotide metabolism

De novo pyrimidine biosynthesis, glutamine (+ PRPP) => UMP (module M00051, complete in this genome)
1) L-Glutamine => Carbamoyl phosphate. 2 ATP + L-Glutamine + HCO3- + H2O <=> 2 ADP + Orthophosphate + L-Glutamate + Carbamoyl phosphate (R00575, EC 6.3.5.5). Catalysed by carbamoyl-phosphate synthase large subunit: W5S_3989; carbamoyl-phosphate synthase small subunit: W5S_3990.
2) Carbamoyl phosphate => N-Carbamoyl-L-aspartate. Carbamoyl phosphate + L-Aspartate <=> Orthophosphate + N-Carbamoyl-L-aspartate (R01397, EC 2.1.3.2). Catalysed by aspartate carbamoyltransferase catalytic subunit: W5S_0433; aspartate carbamoyltransferase regulatory subunit: W5S_0432.
3) N-Carbamoyl-L-aspartate <=> (S)-Dihydroorotate. (S)-Dihydroorotate + H2O <=> N-Carbamoyl-L-aspartate (R01993, EC 3.5.2.3). Catalysed by dihydroorotase: W5S_0810, W5S_2799.
4) (S)-Dihydroorotate <=> Orotate. (S)-Dihydroorotate + Quinone <=> Orotate + Hydroquinone (R01868, EC 1.3.5.2). Catalysed by dihydroorotate dehydrogenase: W5S_2007.
5) Orotate + 5-Phospho-alpha-D-ribose 1-diphosphate <=> Orotidine 5'-phosphate. Orotidine 5'-phosphate + Diphosphate <=> Orotate + 5-Phospho-alpha-D-ribose 1-diphosphate (R01870, EC 2.4.2.10). Catalysed by orotate phosphoribosyltransferase: W5S_4546.
6) Orotidine 5'-phosphate => UMP. Orotidine 5'-phosphate <=> UMP + CO2 (R00965, EC 4.1.1.23). Catalysed by orotidine-5'-phosphate decarboxylase: W5S_2611.

Pyrimidine deoxyribonucleotide biosynthesis, UDP => dTTP (module M00938, complete in this genome)
1) UDP => dUDP. dUDP + Thioredoxin disulfide + H2O <=> Thioredoxin + UDP (R02018, EC 1.17.4.1). Catalysed by ribonucleoside-diphosphate reductase alpha chain: W5S_3211, W5S_1051; ribonucleoside-diphosphate reductase beta chain: W5S_3212, W5S_1050.
2) dUDP <=> dUTP. ATP + dUDP <=> ADP + dUTP (R02331, EC 2.7.4.6). Catalysed by nucleoside-diphosphate kinase: W5S_1164.
3) dUTP => dUMP. dUTP + H2O <=> dUMP + Diphosphate (R02100, EC 3.6.1.23). Catalysed by dUTP diphosphatase: W5S_4544.
4) dUMP => dTMP. dUMP + 5,10-Methylenetetrahydrofolate <=> Dihydrofolate + dTMP (R02101, EC 2.1.1.45). Catalysed by thymidylate synthase: W5S_3398.
5) dTMP => dTDP. ATP + dTMP <=> ADP + dTDP (R02094, EC 2.7.4.9). Catalysed by dTMP kinase: W5S_2782.
6) dTDP <=> dTTP. ATP + dTDP <=> ADP + dTTP (R02093, EC 2.7.4.6). Catalysed by nucleoside-diphosphate kinase: W5S_1164.

Pyrimidine ribonucleotide biosynthesis, UMP => UDP/UTP,CDP/CTP (module M00052, complete in this genome)
1) UMP <=> UDP. ATP + UMP <=> ADP + UDP (R00158, EC 2.7.4.22). Catalysed by uridylate kinase: W5S_3357.
2) UDP <=> UTP. ATP + UDP <=> ADP + UTP (R00156, EC 2.7.4.6). Catalysed by nucleoside-diphosphate kinase: W5S_1164.
3) UTP => CTP. ATP + UTP + Ammonia <=> ADP + Orthophosphate + CTP (R00571, EC 6.3.4.2). Catalysed by CTP synthase: W5S_3683. Alternatively: ATP + UTP + L-Glutamine + H2O <=> ADP + Orthophosphate + CTP + L-Glutamate (R00573, EC 6.3.4.2). Catalysed by CTP synthase: W5S_3683.
4) CTP <=> CDP. ATP + CDP <=> ADP + CTP (R00570, EC 2.7.4.6). Catalysed by nucleoside-diphosphate kinase: W5S_1164.

Deoxyribonucleotide biosynthesis, ADP/GDP/CDP/UDP => dATP/dGTP/dCTP/dUTP (module M00053, complete in this genome)
1) ADP => dADP. dADP + Thioredoxin disulfide + H2O <=> Thioredoxin + ADP (R02017, EC 1.17.4.1). Catalysed by ribonucleoside-diphosphate reductase alpha chain: W5S_3211, W5S_1051; ribonucleoside-diphosphate reductase beta chain: W5S_3212, W5S_1050.
2) dADP => dATP. ATP + dADP <=> ADP + dATP (R01137, EC 2.7.4.6). Catalysed by nucleoside-diphosphate kinase: W5S_1164.
3) New starting compound: GDP => dGDP. dGDP + Thioredoxin disulfide + H2O <=> GDP + Thioredoxin (R02019, EC 1.17.4.1). Catalysed by ribonucleoside-diphosphate reductase alpha chain: W5S_3211, W5S_1051; ribonucleoside-diphosphate reductase beta chain: W5S_3212, W5S_1050.
4) dGDP => dGTP. ATP + dGDP <=> ADP + dGTP (R01857, EC 2.7.4.6). Catalysed by nucleoside-diphosphate kinase: W5S_1164.
5) New starting compound: CDP => dCDP. dCDP + Thioredoxin disulfide + H2O <=> Thioredoxin + CDP (R02024, EC 1.17.4.1). Catalysed by ribonucleoside-diphosphate reductase alpha chain: W5S_3211, W5S_1051; ribonucleoside-diphosphate reductase beta chain: W5S_3212, W5S_1050.
6) dCDP <=> dCTP. ATP + dCDP <=> ADP + dCTP (R02326, EC 2.7.4.6). Catalysed by nucleoside-diphosphate kinase: W5S_1164.
7) New starting compound: UDP => dUDP. Reaction R02018 (W5S_3211, W5S_1051, W5S_3212, W5S_1050), as in step 1 of module M00938.
8) dUDP <=> dUTP. Reaction R02331 (W5S_1164), as in step 2 of module M00938.

Further reactions
Uracil => (Z)-3-Ureidoacrylate peracid. Uracil + Reduced FMN + Oxygen <=> (Z)-3-Ureidoacrylate peracid + FMN (R09936, EC 1.14.99.46). Catalysed by flavin reductase: W5S_2462.
3-Oxopropanoate => 3-Hydroxypropanoate. 3-Hydroxypropanoate + NADP+ <=> 3-Oxopropanoate + NADPH + H+ (R09289, EC 1.1.1.-). Catalysed by 3-hydroxy acid dehydrogenase / malonic semialdehyde reductase: W5S_2295.
Uracil => UMP. UMP + Diphosphate <=> Uracil + 5-Phospho-alpha-D-ribose 1-diphosphate (R00966, EC 2.4.2.9). Catalysed by uracil phosphoribosyltransferase: W5S_3184.
UMP => Uridine. UMP + H2O <=> Uridine + Orthophosphate (R00963, EC 3.1.3.5). Catalysed by 5'-nucleotidase / UDP-sugar diphosphatase: W5S_3225.
Uridine => UMP. ATP + Uridine <=> ADP + UMP (R00964, EC 2.7.1.48). Catalysed by uridine kinase: W5S_3031.
UMP => Uracil. UMP + H2O <=> Uracil + D-Ribose 5-phosphate (R12955, EC 3.2.2.10). Catalysed by pyrimidine/purine-5'-nucleotide nucleosidase: W5S_3372.
Uridine => UMP. UTP + Uridine <=> UDP + UMP (R00967). Catalysed by uridine kinase: W5S_3031.
Uridine => UMP. GTP + Uridine <=> GDP + UMP (R00968, EC 2.7.1.48). Catalysed by uridine kinase: W5S_3031.
Uridine => UMP. ITP + Uridine <=> IDP + UMP (R00970). Catalysed by uridine kinase: W5S_3031.
Uridine <=> Uracil. Uridine + Orthophosphate <=> Uracil + alpha-D-Ribose 1-phosphate (R01876, EC 2.4.2.2, 2.4.2.3). Catalysed by uridine phosphorylase: W5S_4503; purine/pyrimidine-nucleoside phosphorylase: W5S_3308.
Uridine => UMP. dGTP + Uridine <=> dGDP + UMP (R01880). Catalysed by uridine kinase: W5S_3031.
Uridine => UMP. dTTP + Uridine <=> dTDP + UMP (R02097). Catalysed by uridine kinase: W5S_3031.
Uridine => UMP. dCTP + Uridine <=> dCDP + UMP (R02327). Catalysed by uridine kinase: W5S_3031.
Uridine => UMP. dUTP + Uridine <=> dUDP + UMP (R02332). Catalysed by uridine kinase: W5S_3031.
dUMP => dUDP. ATP + dUMP <=> ADP + dUDP (R02098, EC 2.7.4.9). Catalysed by dTMP kinase: W5S_2782.
dUMP => Deoxyuridine. dUMP + H2O <=> Deoxyuridine + Orthophosphate (R02102, EC 3.1.3.5, 3.1.3.89). Catalysed by 5'-deoxynucleotidase: W5S_1374; 5'-nucleotidase / UDP-sugar diphosphatase: W5S_3225.
Deoxyuridine => dUMP. ATP + Deoxyuridine <=> ADP + dUMP (R02099, EC 2.7.1.21). Catalysed by thymidine kinase: W5S_2227.
Deoxyuridine <=> Uracil. Deoxyuridine + Orthophosphate <=> Uracil + 2-Deoxy-D-ribose 1-phosphate (R02484, EC 2.4.2.3, 2.4.2.4). Catalysed by uridine phosphorylase: W5S_4503; thymidine phosphorylase: W5S_0725.
dTMP => Thymidine. dTMP + H2O <=> Thymidine + Orthophosphate (R01569, EC 3.1.3.5, 3.1.3.89). Catalysed by 5'-deoxynucleotidase: W5S_1374; 5'-nucleotidase / UDP-sugar diphosphatase: W5S_3225.
Thymidine => dTMP. ATP + Thymidine <=> ADP + dTMP (R01567, EC 2.7.1.21). Catalysed by thymidine kinase: W5S_2227.
dTMP => Thymine. dTMP + H2O <=> Thymine + 2-Deoxy-D-ribose 1-phosphate (R12956, EC 3.2.2.10). Catalysed by pyrimidine/purine-5'-nucleotide nucleosidase: W5S_3372.
Thymidine <=> Thymine + 2-Deoxy-D-ribose 1-phosphate. Thymidine + Orthophosphate <=> Thymine + 2-Deoxy-D-ribose 1-phosphate (R01570, EC 2.4.2.2, 2.4.2.4). Catalysed by thymidine phosphorylase: W5S_0725; purine/pyrimidine-nucleoside phosphorylase: W5S_3308.
dTTP => dTMP. dTTP + H2O <=> dTMP + Diphosphate (R11323, EC 3.6.1.9, 3.6.1.-). Catalysed by nucleoside triphosphate diphosphatase: W5S_3684; nucleoside triphosphate pyrophosphatase: W5S_0280.
UTP => UMP. UTP + H2O <=> UMP + Diphosphate (R00662, EC 3.6.1.9, 3.6.1.-). Catalysed by nucleoside triphosphate diphosphatase: W5S_3684; nucleoside triphosphate pyrophosphatase: W5S_0280; UTP pyrophosphatase: W5S_3783.
UTP => dUTP. UTP + Formate <=> dUTP + CO2 + H2O (R11635, EC 1.1.98.6). Catalysed by ribonucleoside-triphosphate reductase (formate): W5S_0430.
CTP => CMP. CTP + H2O <=> CMP + Diphosphate (R00515, EC 3.6.1.9, 3.6.1.-). Catalysed by nucleoside triphosphate diphosphatase: W5S_3684; nucleoside triphosphate pyrophosphatase: W5S_0280.
CMP => Cytosine. CMP + H2O <=> Cytosine + D-Ribose 5-phosphate (R00510, EC 3.2.2.10). Catalysed by pyrimidine/purine-5'-nucleotide nucleosidase: W5S_3372.
Cytosine <=> Cytidine. Cytidine + Orthophosphate <=> Cytosine + alpha-D-Ribose 1-phosphate (R02296, EC 2.4.2.2). Catalysed by purine/pyrimidine-nucleoside phosphorylase: W5S_3308.
Cytidine => CMP. ATP + Cytidine <=> ADP + CMP (R00513, EC 2.7.1.48). Catalysed by uridine kinase: W5S_3031.
CMP => Cytidine. CMP + H2O <=> Cytidine + Orthophosphate (R00511, EC 3.1.3.5). Catalysed by 5'-nucleotidase / UDP-sugar diphosphatase: W5S_3225.
Cytidine => CMP. UTP + Cytidine <=> UDP + CMP (R00516). Catalysed by uridine kinase: W5S_3031.
CMP <=> CDP. ATP + CMP <=> ADP + CDP (R00512, EC 2.7.4.25). Catalysed by CMP/dCMP kinase: W5S_1948.
dCMP => Deoxycytidine. dCMP + H2O <=> Deoxycytidine + Orthophosphate (R01664, EC 3.1.3.5, 3.1.3.89). Catalysed by 5'-deoxynucleotidase: W5S_1374; 5'-nucleotidase / UDP-sugar diphosphatase: W5S_3225.
dCMP <=> dCDP. ATP + dCMP <=> ADP + dCDP (R01665, EC 2.7.4.25). Catalysed by CMP/dCMP kinase: W5S_1948.
2'-Deoxy-5-hydroxymethylcytidine-5'-diphosphate => 2'-Deoxy-5-hydroxymethylcytidine-5'-triphosphate. 2'-Deoxy-5-hydroxymethylcytidine-5'-diphosphate + ATP <=> 2'-Deoxy-5-hydroxymethylcytidine-5'-triphosphate + ADP (R00139, EC 2.7.4.6). Catalysed by nucleoside-diphosphate kinase: W5S_1164.
Deoxycytidine => Deoxyuridine. Deoxycytidine + H2O <=> Deoxyuridine + Ammonia (R02485, EC 3.5.4.5). Catalysed by cytidine deaminase: W5S_2954.
dCTP => dUTP. dCTP + H2O <=> dUTP + Ammonia (R02325, EC 3.5.4.13). Catalysed by dCTP deaminase: W5S_3030.
Cytidine => CMP. GTP + Cytidine <=> GDP + CMP (R00517, EC 2.7.1.48). Catalysed by uridine kinase: W5S_3031.
Cytidine => CMP. dATP + Cytidine <=> dADP + CMP (R01548). Catalysed by uridine kinase: W5S_3031.
Cytidine => Uridine. Cytidine + H2O <=> Uridine + Ammonia (R01878, EC 3.5.4.5). Catalysed by cytidine deaminase: W5S_2954.
Cytidine => CMP. dGTP + Cytidine <=> dGDP + CMP (R02091). Catalysed by uridine kinase: W5S_3031.
Cytidine => CMP. dCTP + Cytidine <=> dCDP + CMP (R02371). Catalysed by uridine kinase: W5S_3031.
Cytidine => CMP. dUTP + Cytidine <=> dUDP + CMP (R02372). Catalysed by uridine kinase: W5S_3031.
CTP => dCTP. CTP + Formate <=> dCTP + CO2 + H2O (R11636, EC 1.1.98.6). Catalysed by ribonucleoside-triphosphate reductase (formate): W5S_0430.
2',3'-Cyclic UMP => 3'-UMP. 2',3'-Cyclic UMP + H2O <=> 3'-UMP (R03538, EC 3.1.4.16). Catalysed by 2',3'-cyclic-nucleotide 2'-phosphodiesterase / 3'-nucleotidase: W5S_3718, W5S_4660.
3'-UMP => Uridine. 3'-UMP + H2O <=> Uridine + Orthophosphate (R01877, EC 3.1.3.6). Catalysed by 2',3'-cyclic-nucleotide 2'-phosphodiesterase / 3'-nucleotidase: W5S_3718, W5S_4660.
2',3'-Cyclic CMP => 3'-CMP. 2',3'-Cyclic CMP + H2O <=> 3'-CMP (R03929, EC 3.1.4.16). Catalysed by 2',3'-cyclic-nucleotide 2'-phosphodiesterase / 3'-nucleotidase: W5S_3718, W5S_4660.
3'-CMP => Cytidine. 3'-CMP + H2O <=> Cytidine + Orthophosphate (R02370, EC 3.1.3.6). Catalysed by 2',3'-cyclic-nucleotide 2'-phosphodiesterase / 3'-nucleotidase: W5S_3718, W5S_4660.

Compounds on the reference map, across all species
UDP; DNA; RNA; CMP; CTP; L-Glutamine; UTP; Urea; beta-Alanine; UMP; Uracil; CDP; 5-Phospho-alpha-D-ribose 1-diphosphate; Carbamoyl phosphate; Thymine; Thymidine; 3-Oxopropanoate; dCMP; Orotate; Uridine; (S)-Dihydroorotate; dTDP; dTMP; dUMP; Cytosine; Malonate; 5,6-Dihydrouracil; N-Carbamoyl-L-aspartate; dCTP; dTTP; dUTP; Cytidine; Deoxyuridine; 2-Deoxy-D-ribose 1-phosphate; dCDP; Barbiturate; Deoxycytidine; 3',5'-Cyclic CMP; 3-Hydroxypropanoate; Orotidine 5'-phosphate; Pseudouridine 5'-phosphate; (R)-3-Amino-2-methylpropanoate; dUDP; 3'-UMP; Carbamate; Pseudouridine; Methylmalonate; 2',3'-Cyclic CMP; 2',3'-Cyclic UMP; 5-Methylcytosine; 3-Ureidopropionate; 5-Hydroxymethyldeoxycytidylate; 5-Methylbarbiturate; 3'-CMP; P1,P4-Bis(5'-uridyl) tetraphosphate; 2'-Deoxy-5-hydroxymethylcytidine-5'-diphosphate; 2'-Deoxy-5-hydroxymethylcytidine-5'-triphosphate; 3-Oxo-3-ureidopropanoate; (Z)-3-Ureidoacrylate peracid; (Z)-3-Peroxyaminoacrylate; Aminoacrylate; Ureidoacrylate; 3-Oxo-3-ureidoisobutyrate; (R)-5,6-Dihydrothymine; (R)-3-Ureidoisobutyrate; 3',5'-Cyclic UMP

Modules complete in this genome
De novo pyrimidine biosynthesis, glutamine (+ PRPP) => UMP (M00051)
Pyrimidine ribonucleotide biosynthesis, UMP => UDP/UTP,CDP/CTP (M00052)
Deoxyribonucleotide biosynthesis, ADP/GDP/CDP/UDP => dATP/dGTP/dCTP/dUTP (M00053)
Pyrimidine deoxyribonucleotide biosynthesis, UDP => dTTP (M00938)

Related pathways
Pentose phosphate pathway; Arginine biosynthesis; Alanine, aspartate and glutamate metabolism; Valine, leucine and isoleucine degradation; beta-Alanine metabolism
